Pentose and glucuronate interconversions in an organism or community that the file does not name
Subsystem of Community_model_SEED_model (cshenry/fba_tools), a genome-scale metabolic model of an organism or community that the file does not name. It holds 27 reactions and 41 genes.
The model file names no subsystems; reactions are grouped by the subsystem or pathway that their identifiers have in BiGG, VMH, KEGG or MetaCyc, so a group may be only a fragment of its pathway.

1. UDP glucose NAD plus 6 oxidoreductase c1 (rxn00211_c1), EC 1.1.1.22
   H2O + 2 NAD + UDP-glucose <=> 2 NADH + 3 H+ + UDPglucuronate  (cytosol_1)
   Genes: CCESR16_IDBA.bin.002.genome.CDS.1600 or CCESR16_IDBA.bin.002.genome.CDS.2769 or CCESR16_IDBA.bin.002.genome.CDS.1598

2. ATP D ribulose 5 phosphotransferase c1 (rxn01114_c1), EC 2.7.1.16, 2.7.1.47
   ATP + D-Ribulose <=> ADP + H+ + D-Ribulose5-phosphate  (cytosol_1)
   Genes: CCESR16_IDBA.bin.002.genome.CDS.905

3. L Arabinose aldose ketose isomerase c1 (rxn01292_c1), EC 5.3.1.4
   L-Arabinose <=> L-Ribulose  (cytosol_1)
   Genes: CCESR16_IDBA.bin.002.genome.CDS.907 or (CCESR16_IDBA.bin.002.genome.CDS.1601 or CCESR16_IDBA.bin.002.genome.CDS.1686)

4. ATP L ribulose 5 phosphotransferase c1 (rxn01763_c1), EC 2.7.1.16
   ATP + L-Ribulose <=> ADP + H+ + L-ribulose-5-phosphate  (cytosol_1)
   Genes: CCESR16_IDBA.bin.002.genome.CDS.905

5. L ribulose 5 phosphate 4 epimerase c1 (rxn04082_c1), EC 5.1.3.4
   L-ribulose-5-phosphate <=> D-Xylulose5-phosphate  (cytosol_1)
   Genes: CCESR16_IDBA.bin.002.genome.CDS.906 or CCESR16_IDBA.bin.002.genome.CDS.353

6. ATP D xylulose 5 phosphotransferase c1 (rxn01199_c1), EC 2.7.1.17
   ATP + D-Lyxulose <=> ADP + H+ + D-Xylulose5-phosphate  (cytosol_1)
   Genes: CCESR16_IDBA.bin.002.genome.CDS.2567

7. L ribulose 5 phosphate 3 epimerase c1 (rxn02321_c1), EC 5.-.-.-, 5.1.3.1, 5.1.3.22
   L-ribulose-5-phosphate <=> L-Xylulose 5-phosphate  (cytosol_1)
   Genes: CCESR16_IDBA.bin.002.genome.CDS.3475 or CCESR16_IDBA.bin.002.genome.CDS.908

8. D xylose aldose ketose isomerase c1 (rxn01044_c1), EC 5.3.1.5
   Xylose <=> D-Lyxulose  (cytosol_1)
   Genes: CCESR16_IDBA.bin.002.genome.CDS.2566 or (CCESR16_IDBA.bin.002.genome.CDS.4004 or CCESR16_IDBA.bin.002.genome.CDS.1200)

9. D Galacturonate aldose ketose isomerase c1 (rxn01457_c1), EC 5.3.1.12
   D-Galacturonate <=> D-Tagaturonate  (cytosol_1)
   Genes: CCESR16_IDBA.bin.002.genome.CDS.2292

10. D Altronate NAD plus 3 oxidoreductase c1 (rxn01857_c1), EC 1.1.1.58
   NAD + D-Altronate <=> NADH + H+ + D-Tagaturonate  (cytosol_1)
   Genes: CCESR16_IDBA.bin.002.genome.CDS.2289

11. D altronate hydro lyase 2 dehydro 3 deoxy D gluconate forming c1 (rxn01122_c1), EC 4.2.1.7
   D-Altronate => H2O + 2-keto-3-deoxygluconate  (cytosol_1)
   Genes: CCESR16_IDBA.bin.002.genome.CDS.2288

12. 2 Dehydro 3 deoxy D gluconate NAD plus 5 oxidoreductase c1 (rxn01124_c1), EC 1.1.1.125, 1.1.1.127
   NAD + 2-keto-3-deoxygluconate <=> NADH + H+ + 2,5-Diketo-3-deoxy-D-gluconate  (cytosol_1)
   Genes: CCESR16_IDBA.bin.002.genome.CDS.2293

13. D Mannonate NAD plus 5 oxidoreductase c1 (rxn01775_c1), EC 1.1.1.57
   NAD + D-Mannonate <=> NADH + H+ + D-Fructuronate  (cytosol_1)
   Genes: CCESR16_IDBA.bin.002.genome.CDS.3372

14. D glucuronate aldose ketose isomerase c1 (rxn01080_c1), EC 5.3.1.12
   Glucuronate <=> D-Fructuronate  (cytosol_1)
   Genes: CCESR16_IDBA.bin.002.genome.CDS.2292

15. D mannonate hydro lyase c1 (rxn03885_c1), EC 4.2.1.8
   D-Mannonate => H2O + 2-keto-3-deoxygluconate  (cytosol_1)
   Genes: CCESR16_IDBA.bin.002.genome.CDS.3373 or CCESR16_IDBA.bin.002.genome.CDS.965

16. D arabinitol NAD 4 oxidoreductase c2 (rxn03883_c2), EC 1.1.1.11
   NAD + D-Lyxitol <=> NADH + H+ + D-Lyxulose  (cytosol_2)
   Genes: CCESR16_IDBA.bin.001.genome.CDS.4766 or CCESR16_IDBA.bin.001.genome.CDS.4766

17. Xylitol NAD plus 2 oxidoreductase D xylulose forming c2 (rxn01385_c2), EC 1.1.1.9
   NAD + Xylitol <=> NADH + H+ + D-Lyxulose  (cytosol_2)
   Genes: CCESR16_IDBA.bin.001.genome.CDS.4055 or CCESR16_IDBA.bin.001.genome.CDS.6148

18. ATP D xylulose 5 phosphotransferase c2 (rxn01199_c2), EC 2.7.1.17
   ATP + D-Lyxulose <=> ADP + H+ + D-Xylulose5-phosphate  (cytosol_2)
   Genes: CCESR16_IDBA.bin.001.genome.CDS.4771 or CCESR16_IDBA.bin.001.genome.CDS.4056

19. D xylose aldose ketose isomerase c2 (rxn01044_c2), EC 5.3.1.5
   Xylose <=> D-Lyxulose  (cytosol_2)
   Genes: CCESR16_IDBA.bin.001.genome.CDS.4758

20. L Arabinose aldose ketose isomerase c2 (rxn01292_c2), EC 5.3.1.4
   L-Arabinose <=> L-Ribulose  (cytosol_2)
   Genes: CCESR16_IDBA.bin.001.genome.CDS.3120 or CCESR16_IDBA.bin.001.genome.CDS.1302

21. UTP alpha D glucose 1 phosphate uridylyltransferase c2 (rxn00213_c2), EC 2.7.7.9
   UTP + Glucose-1-phosphate <=> PPi + UDP-glucose  (cytosol_2)
   Genes: CCESR16_IDBA.bin.001.genome.CDS.3458

22. UDP glucose NAD plus 6 oxidoreductase c2 (rxn00211_c2), EC 1.1.1.22
   H2O + 2 NAD + UDP-glucose <=> 2 NADH + 3 H+ + UDPglucuronate  (cytosol_2)
   Genes: CCESR16_IDBA.bin.001.genome.CDS.3243

23. 2 Dehydro 3 deoxy D gluconate NAD plus 5 oxidoreductase c2 (rxn01124_c2), EC 1.1.1.125, 1.1.1.127
   NAD + 2-keto-3-deoxygluconate <=> NADH + H+ + 2,5-Diketo-3-deoxy-D-gluconate  (cytosol_2)
   Genes: CCESR16_IDBA.bin.001.genome.CDS.2669 or CCESR16_IDBA.bin.001.genome.CDS.802

24. D Xylonate hydro lyase c2 (rxn01753_c2), EC 4.2.1.82
   D-Xylonate => H2O + 2-Dehydro-3-deoxy-D-xylonate  (cytosol_2)
   Genes: CCESR16_IDBA.bin.001.genome.CDS.2670 or CCESR16_IDBA.bin.001.genome.CDS.2670

25. 2 5 dioxopentanoate NADP plus 5 oxidoreductase c2 (rxn00196_c2), EC 1.2.1.26, 1.2.1.3
   H2O + NADP + 2,5-Dioxopentanoate => NADPH + 2-Oxoglutarate + 2 H+  (cytosol_2)
   Genes: CCESR16_IDBA.bin.001.genome.CDS.5759 or CCESR16_IDBA.bin.001.genome.CDS.5281 or CCESR16_IDBA.bin.001.genome.CDS.4685

26. L ribulose 5 phosphate 3 epimerase c2 (rxn02321_c2), EC 5.-.-.-, 5.1.3.1, 5.1.3.22
   L-ribulose-5-phosphate <=> L-Xylulose 5-phosphate  (cytosol_2)
   Genes: CCESR16_IDBA.bin.001.genome.CDS.4840 or CCESR16_IDBA.bin.001.genome.CDS.4680

27. L xylulose 1 phosphate glycolaldehyde lyase glycerone phosphate forming c2 (rxn01308_c2), EC 4.1.2.19
   L-Xylulose 1-phosphate <=> Glycerone-phosphate + Glycolaldehyde  (cytosol_2)
   Genes: CCESR16_IDBA.bin.001.genome.CDS.4626

Genes: CCESR16_IDBA.bin.002.genome.CDS.1600, CCESR16_IDBA.bin.002.genome.CDS.2769, CCESR16_IDBA.bin.002.genome.CDS.1598, CCESR16_IDBA.bin.002.genome.CDS.2567, CCESR16_IDBA.bin.002.genome.CDS.906, CCESR16_IDBA.bin.002.genome.CDS.353, CCESR16_IDBA.bin.002.genome.CDS.905, CCESR16_IDBA.bin.002.genome.CDS.907, CCESR16_IDBA.bin.002.genome.CDS.1601, CCESR16_IDBA.bin.002.genome.CDS.1686, CCESR16_IDBA.bin.002.genome.CDS.2566, CCESR16_IDBA.bin.002.genome.CDS.4004, CCESR16_IDBA.bin.002.genome.CDS.1200, CCESR16_IDBA.bin.002.genome.CDS.2293, CCESR16_IDBA.bin.002.genome.CDS.2292, CCESR16_IDBA.bin.002.genome.CDS.2289, CCESR16_IDBA.bin.002.genome.CDS.3475, CCESR16_IDBA.bin.002.genome.CDS.908, CCESR16_IDBA.bin.002.genome.CDS.2288, CCESR16_IDBA.bin.002.genome.CDS.3372, CCESR16_IDBA.bin.002.genome.CDS.3373, CCESR16_IDBA.bin.002.genome.CDS.965, CCESR16_IDBA.bin.001.genome.CDS.4766, CCESR16_IDBA.bin.001.genome.CDS.4055, CCESR16_IDBA.bin.001.genome.CDS.6148, CCESR16_IDBA.bin.001.genome.CDS.3243, CCESR16_IDBA.bin.001.genome.CDS.4771, CCESR16_IDBA.bin.001.genome.CDS.4056, CCESR16_IDBA.bin.001.genome.CDS.3120, CCESR16_IDBA.bin.001.genome.CDS.1302, CCESR16_IDBA.bin.001.genome.CDS.4758, CCESR16_IDBA.bin.001.genome.CDS.3458, CCESR16_IDBA.bin.001.genome.CDS.2669, CCESR16_IDBA.bin.001.genome.CDS.802, CCESR16_IDBA.bin.001.genome.CDS.2670, CCESR16_IDBA.bin.001.genome.CDS.5759, CCESR16_IDBA.bin.001.genome.CDS.5281, CCESR16_IDBA.bin.001.genome.CDS.4685, CCESR16_IDBA.bin.001.genome.CDS.4840, CCESR16_IDBA.bin.001.genome.CDS.4680, CCESR16_IDBA.bin.001.genome.CDS.4626